One subsystem of AGORA2 Acinetobacter baumannii ABNIH1, a genome-scale metabolic model of Acinetobacter baumannii ABNIH1, version 2.01: 34 reactions and 19 genes.

- Ethanolamine -> Acetaldehyde + Ammonium in the cytosol. Ethanolamine ammonia-lyase (EC 4.3.1.7), encoded by ABNIH1_RS22505 or ABNIH1_RS22510. Rhea 15316; KEGG R00749; MetaNetX MNXR97968.
- Acetyl-CoA + D-Glucosamine 1-phosphate -> N-Acetyl-D-glucosamine 1-phosphate + CoA + H+ in the cytosol. glucosamine-1-phosphate N-acetyltransferase (EC 2.3.1.157), encoded by 992402.3.2740_5_4.peg. MetaNetX MNXR2417.
- ATP + Ammonium + Undecaprenyl-diphospho-N-acetylmuramoyl-(N-acetylglucosamine)-L-alanyl-D-glutamyl-L-lysyl-D-alanyl-D-alanine -> ADP + H+ + phosphate + Undecaprenyl-diphospho-N-acetylmuramoyl-(N-acetylglucosamine)-L-alanyl-D-glutaminyl-L-lysyl-D-alanyl-D-alanine in the cytosol. glutamine synthetase (uaaAgld) (EC 6.3.1.2), encoded by ABNIH1_RS23755. MetaNetX MNXR83019.
- 3-hydroxyadipyl-CoA + NAD+ -> 2 H+ + NADH + 3-Oxoadipyl-CoA in the cytosol. 3-hydroxybutyryl-CoA dehydrogenase (EC 1.1.1.157), no gene assigned.
- Glycerol 3-phosphate + fa6coa,Iso-C16:0 CoA Isohexadecanoyl-CoA <-> 1-hexadecanoyl-sn-glycerol 3-phosphate + CoA in the cytosol. Hexadecanoyl(palmitoyl)-glycerol-3-phosphate O-acyltransferase, encoded by ABNIH1_RS37690. MetaNetX MNXR80496.
- D-Glucosamine 1-phosphate <-> D-Glucosamine 6-phosphate in the cytosol. phosphoglucosamine mutase (EC 5.4.2.10), encoded by 992402.3.2231_3.peg. MetaNetX MNXR4183.
- Prenol-45n teichoic acid + 45 UDPglucose <-> 45 H+ + Prenol-45n teichoic acid-glucose substituted + 45 UDP in the cytosol. Polyglycerol-phosphate alpha-glucosyltransferase, encoded by ABNIH1_RS30165 or ABNIH1_RS20715. MetaNetX MNXR80491.
- Glycerol 3-phosphate + Stearoyl-CoA (n-C18:0CoA) -> 1-octadecanoyl-sn-glycerol 3-phosphate + CoA in the cytosol. Stearoyl-glycerol-3-phosphate O-acyltransferase, encoded by ABNIH1_RS37690. MetaNetX MNXR92341.
- Glycerol 3-phosphate + Tetradecanoyl-CoA (n-C14:0CoA) <-> 1-tetradecanoyl-sn-glycerol 3-phosphate + CoA in the cytosol. Tetradecanoyl-CoA(myristoyl)-glycerol-3-phosphate O-acyltransferase, encoded by ABNIH1_RS37690. MetaNetX MNXR28660.
- dTDP-4-dehydro-6-deoxy-alpha-D-glucose(2-) -> dTDP-4-dehydro-6-deoxy-L-mannose(2-) in the cytosol. DTDP-4-Dehydrorhamnose 3, 5-Epimerase (EC 5.1.3.13), no gene assigned. MetaNetX MNXR74752.
- Myristoyllipoteichoic acid (n=24), linked, unsubstituted + 24 UDPglucose <-> 24 H+ + Myristoyllipoteichoic acid (n=24), linked, glucose substituted + 24 UDP in the cytosol. Myristoyl-lipoteichoic acid synthesis n=24 linked glucose substituted, encoded by ABNIH1_RS20715 or ABNIH1_RS30165. MetaNetX MNXR80535.
- Palmitoyllipoteichoic acid (n=24), linked, unsubstituted + 24 UDPglucose <-> 24 H+ + Palmitoyllipoteichoic acid (n=24), linked, glucose substituted + 24 UDP in the cytosol. Palmitoyl-lipoteichoic acid synthesis n=24 linked glucose substituted, encoded by ABNIH1_RS30165 or ABNIH1_RS20715. MetaNetX MNXR80534.
- Stearoyllipoteichoic acid (n=24), linked, unsubstituted + 24 UDPglucose <-> 24 H+ + Stearoyllipoteichoic acid (n=24), linked, glucose substituted + 24 UDP in the cytosol. Stearoyl-lipoteichoic acsd synthesis n=24 linked glucose substituted, encoded by ABNIH1_RS20715 or ABNIH1_RS30165. MetaNetX MNXR80536.
- Anteisopentadecanoyllipoteichoic acid (n=24), linked, unsubstituted + 24 UDPglucose <-> Anteisopentadecanoyllipoteichoic acid (n=24), linked, glucose substituted + 24 H+ + 24 UDP in the cytosol. Anteisopentadecanoyl-lipoteichoic acid synthesis n=24 linked glucose substituted, encoded by ABNIH1_RS30165 or ABNIH1_RS20715. MetaNetX MNXR80541.
- Anteisoheptadecanoyllipoteichoic acid (n=24), linked, unsubstituted + 24 UDPglucose <-> Anteisoheptadecanoyllipoteichoic acid (n=24), linked, glucose substituted + 24 H+ + 24 UDP in the cytosol. Anteisoheptadecanoyl-lipoteichoic acid synthesis n=24 linked glucose substituted, encoded by ABNIH1_RS30165 or ABNIH1_RS20715. MetaNetX MNXR80538.
- Isotetradecanoyllipoteichoic acid (n=24), linked, unsubstituted + 24 UDPglucose <-> 24 H+ + Isotetradecanoyllipoteichoic acid (n=24), linked, glucose substituted + 24 UDP in the cytosol. Isotetradecanoyl-lipoteichoic acid synthesis n=24 linked glucose substituted, encoded by ABNIH1_RS20715 or ABNIH1_RS30165. MetaNetX MNXR80539.
- Isopentadecanoyllipoteichoic acid (n=24), linked, unsubstituted + 24 UDPglucose <-> 24 H+ + Isopentadecanoyllipoteichoic acid (n=24), linked, glucose substituted + 24 UDP in the cytosol. Isopentadecanoyl-lipoteichoic acid synthesis n=24 linked glucose substituted, encoded by ABNIH1_RS30165 or ABNIH1_RS20715. MetaNetX MNXR80540.
- Isohexadecanoyllipoteichoic acid (n=24), linked, unsubstituted + 24 UDPglucose <-> 24 H+ + Isohexadecanoyllipoteichoic acid (n=24), linked, glucose substituted + 24 UDP in the cytosol. Isohexadecanoyl-lipoteichoic acid synthesis n=24 linked glucose substituted, encoded by ABNIH1_RS20715 or ABNIH1_RS30165. MetaNetX MNXR80542.
- Isoheptadecanoyllipoteichoic acid (n=24), linked, unsubstituted + 24 UDPglucose <-> 24 H+ + Isoheptadecanoyllipoteichoic acid (n=24), linked, glucose substituted + 24 UDP in the cytosol. Isoheptadecanoyl-lipoteichoic acid synthesis n=24 linked glucose substituted, encoded by ABNIH1_RS20715 or ABNIH1_RS30165. MetaNetX MNXR80537.
- H+ + NADPH + UDP-N-acetyl-3-O-(1-carboxyvinyl)-D-glucosamine -> NADP+ + UDP-N-acetylmuramate in the cytosol. UDP-N-acetylenolpyruvoylglucosamine reductase (EC 1.1.1.158), encoded by ABNIH1_RS22225. MetaNetX MNXR55988.
- L-alanine + ATP + UDP-N-acetylmuramate -> ADP + H+ + phosphate + UDP-N-acetylmuramoyl-L-alanine in the cytosol. UDP-N-acetylmuramoyl-L-alanine synthetase (EC 6.3.2.8), encoded by ABNIH1_RS31620. MetaNetX MNXR55986.
- ATP + D-Glutamate + UDP-N-acetylmuramoyl-L-alanine -> ADP + H+ + phosphate + UDP-N-acetylmuramoyl-L-alanyl-D-glutamate in the cytosol. UDP-N-acetylmuramoyl-L-alanyl-D-glutamate synthetase (EC 6.3.2.9), encoded by ABNIH1_RS32200. MetaNetX MNXR5205.
- meso-2,6-Diaminoheptanedioate + ATP + UDP-N-acetylmuramoyl-L-alanyl-D-glutamate -> ADP + H+ + phosphate + UDP-N-acetylmuramoyl-L-alanyl-D-gamma-glutamyl-meso-2,6-diaminopimelate in the cytosol. UDP-N-acetylmuramoyl-L-alanyl-D-glutamyl-meso-2,6-diaminopimelate synthetase (EC 6.3.2.13), encoded by ABNIH1_RS38240. MetaNetX MNXR5186.
- D-Alanyl-D-alanine + ATP + UDP-N-acetylmuramoyl-L-alanyl-D-gamma-glutamyl-meso-2,6-diaminopimelate -> ADP + H+ + phosphate + UDP-N-acetylmuramoyl-L-alanyl-D-glutamyl-meso-2,6-diaminopimeloyl-D-alanyl-D-alanine in the cytosol. UDP-N-acetylmuramoyl-L-alanyl-D-glutamyl-meso-2,6-diaminopimeloyl-D-alanyl-D-alanine synthetase (EC 6.3.2.15), no gene assigned. MetaNetX MNXR5251.
- Undecaprenyl phosphate + UDP-N-acetylmuramoyl-L-alanyl-D-glutamyl-meso-2,6-diaminopimeloyl-D-alanyl-D-alanine -> Undecaprenyl-diphospho-N-acetylmuramoyl-L-alanyl-D-glutamyl-meso-2,6-diaminopimeloyl-D-alanyl-D-alanine + UMP in the cytosol. phospho-N-acetylmuramoyl-pentapeptide-transferase (meso-2,6-diaminopimelate) (EC 2.7.8.13), encoded by ABNIH1_RS38230. MetaNetX MNXR4101.
- UDP-N-acetyl-alpha-D-glucosamine(2-) + Undecaprenyl-diphospho-N-acetylmuramoyl-L-alanyl-D-glutamyl-meso-2,6-diaminopimeloyl-D-alanyl-D-alanine -> H+ + Undecaprenyl-diphospho-N-acetylmuramoyl-(N-acetylglucosamine)-L-ala-D-glu-meso-2,6-diaminopimeloyl-D-ala-D-ala + UDP in the cytosol. UDP-N-acetylglucosamine-N-acetylmuramyl-(pentapeptide)pyrophosphoryl-undecaprenol N-acetylglucosamine transferase (EC 2.4.1.227), encoded by ABNIH1_RS31615. MetaNetX MNXR55985.
- ATP + Ammonium + Undecaprenyl-diphospho-N-acetylmuramoyl-(N-acetylglucosamine)-L-ala-D-glu-meso-2,6-diaminopimeloyl-D-ala-D-ala -> ADP + H+ + phosphate + Undecaprenyl-diphospho-N-acetylmuramoyl-(N-acetylglucosamine)-L-alanyl-D-glutaminyl-meso-2,6-diaminopimeloyl-D-alanyl-D-alanine in the cytosol. glutamine synthetase (uaagmda) (EC 6.3.1.2), encoded by ABNIH1_RS23755. MetaNetX MNXR83021.
- Peptidoglycan polymer (n-1 subunits) + H+ + Undecaprenyl-diphospho-N-acetylmuramoyl-(N-acetylglucosamine)-L-ala-D-glu-meso-2,6-diaminopimeloyl-D-ala-D-ala -> Peptidoglycan polymer (n subunits) + CO2 + Undecaprenyl diphosphate in the cytosol. Peptidoglycan subunit synthesis, encoded by ABNIH1_RS23400 or ABNIH1_RS38215. MetaNetX MNXR67415.
- H2O + Undecaprenyl diphosphate -> H+ + phosphate + Undecaprenyl phosphate in the cytosol. undecaprenyl-diphosphatase (EC 3.6.1.27), encoded by ABNIH1_RS21365. MetaNetX MNXR55989.
- UDP-N-acetylmuramoyl-L-alanyl-gamma-D-glutamyl-L-lysyl-D-alanyl-D-alanine + Undecaprenyl phosphate -> Undecaprenyl-diphospho-N-acetylmuramoyl-L-alanyl-gamma-D-glutamyl-L-lysyl-D-alanyl-D-alanine + UMP in the cytosol. phospho-N-acetylmuramoyl-pentapeptide-transferase (gamma-glutamate) (EC 2.7.8.13), encoded by ABNIH1_RS38230. MetaNetX MNXR55822.
- Undecaprenyl-diphospho-N-acetylmuramoyl-L-alanyl-gamma-D-glutamyl-L-lysyl-D-alanyl-D-alanine + UDP-N-acetyl-alpha-D-glucosamine(2-) -> H+ + Undecaprenyl-diphospho-N-acetylmuramoyl-(N-acetylglucosamine)-L-alanyl-gamma-D-glutamyl-L-lysyl-D-alanyl-D-alanine + UDP in the cytosol. UDP-N-acetylglucosamine-N-acetylmuramyl-(pentapeptide)pyrophosphoryl-undecaprenol N-acetylglucosamine transferase (EC 2.4.1.227), encoded by ABNIH1_RS31615. MetaNetX MNXR55984.
- ATP + Ammonium + Undecaprenyl-diphospho-N-acetylmuramoyl-(N-acetylglucosamine)-L-alanyl-gamma-D-glutamyl-L-lysyl-D-alanyl-D-alanine -> ADP + H+ + phosphate + Undecaprenyl-diphospho-N-acetylmuramoyl-(N-acetylglucosamine)-L-alanyl-D-isoglutaminyl-L-lysyl-D-alanyl-D-alanine in the cytosol. glutamine synthetase (uaaGgla) (EC 6.3.1.2), encoded by ABNIH1_RS23755. MetaNetX MNXR83020.
- Farnesyl diphosphate + 8 Isopentenyl diphosphate -> 8 Diphosphate + Undecaprenyl diphosphate in the cytosol. Undecaprenyl diphosphate synthase (EC 2.5.1.31), encoded by ABNIH1_RS36485. MetaNetX MNXR55990.
- 2-Octaprenyl-6-methoxy-1,4-benzoquinone + S-Adenosyl-L-methionine -> 2-Octaprenyl-3-methyl-6-methoxy-1,4-benzoquinone + S-Adenosyl-L-homocysteine + H+ in the cytosol. URFGTT (EC 2.1.1.-), encoded by 992402.3.2434_13.peg. MetaNetX MNXR56039.

Genes: ABNIH1_RS22505, ABNIH1_RS22510, 992402.3.2740_5_4.peg, ABNIH1_RS23755, ABNIH1_RS37690, ABNIH1_RS38230, ABNIH1_RS23400, ABNIH1_RS38215, 992402.3.2231_3.peg, ABNIH1_RS30165, ABNIH1_RS20715, ABNIH1_RS38240, ABNIH1_RS31615, ABNIH1_RS32200, ABNIH1_RS31620, ABNIH1_RS22225, ABNIH1_RS21365, ABNIH1_RS36485, 992402.3.2434_13.peg

Subsystem: Cell wall biosynthesis